One subsystem of GCA_001314995.1 (dienerlab/2026_strain_course), a genome-scale metabolic model of an organism or community that the file does not name: 14 reactions and 11 genes.

reaction | equation | compartment | EC | gene rule | PMID
(S)-malate:NAD+ oxidoreductase | NAD + L-Malate <=> H+ + NADH + Oxaloacetate | cytosol | 1.1.1.37 | CP012938_1_3951 | -
(S)-Malate:CoA ligase (ADP-forming) | ATP + CoA + L-Malate => ADP + Phosphate + Malyl-CoA | cytosol | 6.2.1.9 | CP012938_1_818 and CP012938_1_819 | -
D-Glycerate:NAD+ 2-oxidoreductase | NAD + Glycerate <=> H+ + NADH + Hydroxypyruvate | cytosol | 1.1.1.81 | CP012938_1_3346 or CP012938_1_453 | -
D-Glycerate:NADP+ 2-oxidoreductase | NADP + Glycerate <=> H+ + NADPH + Hydroxypyruvate | cytosol | 1.1.1.81 | CP012938_1_453 | -
3-phospho-D-glycerate 1,2-phosphomutase | H+ + 1,3-Bisphospho-D-glycerate => DPG | cytosol | 5.4.2.11 | CP012938_1_1684 | -
2,3-bisphospho-D-glycerate 2-phosphohydrolase | H2O + DPG => 2 H+ + Phosphate + 3-Phosphoglycerate | cytosol | 5.4.2.11 | CP012938_1_1684 | -
2-Phospho-D-glycerate 2,3-phosphomutase | 2-Phospho-D-glycerate <=> 3-Phosphoglycerate | cytosol | 5.4.2.12 | CP012938_1_1684 or CP012938_1_2341 or CP012938_1_3493 | -
3-(3,5-Diiodo-4-hydroxyphenyl)lactate:NAD+ oxidoreductase | NAD + 3-(3,5-Diiodo-4-hydroxyphenyl)lactate <=> H+ + NADH + 3,5-Diiodo-4-hydroxyphenylpyruvate | cytosol | 1.1.1.37 | CP012938_1_3951 | -
3-Phospho-D-erythronate hydro-lyase | 3-Phospho-D-erythronate <=> H2O + Phosphoenol-4-deoxy-3-tetrulosonate | cytosol | 4.2.1.11 | CP012938_1_4687 | -
ATP:(R)-glycerate 2-phosphotransferase | ATP + Glycerate => H+ + ADP + 2-Phospho-D-glycerate | cytosol | 2.7.1.165 | CP012938_1_2820 | -
2-phospho-D-glycerate hydro-lyase (phosphoenolpyruvate-forming) | 2-Phospho-D-glycerate <=> H2O + Phosphoenolpyruvate | cytosol | 4.2.1.11 | CP012938_1_4687 | -
5,10-Methylenetetrahydrofolate:glycine hydroxymethyltransferase | H2O + Glycine + 5-10-Methylenetetrahydrofolate <=> L-Serine + Tetrahydrofolate | cytosol | 2.1.2.1 | CP012938_1_893 | -
5,10-methylenetetrahydromethanopterin:glycine hydroxymethyltransferase | L-Serine + H4MPT => H2O + Glycine + 5,10-Methylenetetrahydromethanopterin | cytosol | 2.1.2.1 | CP012938_1_893 | - Closed in the default model.
formaldehyde thf binding | Formaldehyde + Tetrahydrofolate => H2O + 5-10-Methylenetetrahydrofolate | cytosol | - | - | -

Subsystem: formaldehyde assimilation I (serine pathway)